One subsystem of 267747.3 (emmamglass/PATHGENN), a genome-scale metabolic model of Cutibacterium acnes KPA171202: 4 reactions and 8 genes.
The model file names no subsystems; reactions are grouped by the subsystem or pathway that their identifiers have in BiGG, VMH, KEGG or MetaCyc, so a group may be only a fragment of its pathway.
Gene identifiers with a prefix, such as pac:PPA2057, appear to be sequence matches in KEGG and can belong to other species.

- Digalactosylceramide + H2O ⇌ beta D-Galactose + Cerebroside in the cytosol. Digalactosylceramide galactohydrolase (EC 3.2.1.22), encoded by pac:PPA2057.
- 5-acetamido-3,5-dideoxy-D-glycero-beta-D-galacto-non-2-ulopyranosonate + Cerebroside ⇌ GM4 + H2O in the cytosol. Acylneuraminyl hydrolase (EC 3.2.1.18), encoded by pac:PPA0684 or pac:PPA1560 or pac:PPA0685.
- LacCer + H2O ⇌ Glucocerebroside + alpha-D-Galactose in the cytosol. R06099 (EC 3.2.1.23), encoded by pac:PPA1700 or ttm:Tthe_1930 or alus:STSP2_02529.
- Ceramide + H2O ⇌ Sphingoid + Fatty acid in the cytosol. N-Acylsphingosine amidohydrolase (EC 3.5.1.23), encoded by nfr:ERS450000_03561.

Subsystem: Sphingolipid metabolism